Viral life cycle - HIV-1 - Paraburkholderia sp. 22B1P
KEGG pathway pazz03250
Organism: Paraburkholderia sp. 22B1P (Prokaryotes > Bacteria > Betaproteobacteria > Paraburkholderia)
Genes are placed on KEGG's reference pathway by orthology. The organism may not use every step.
Only part of this genome's gene assignments is listed here.
Class: Genetic Information Processing > Information processing in viruses

Genes:
PBP221_12120: peptidylprolyl isomerase [K03767; EC 5.2.1.8]
